Ribosome biogenesis in eukaryotes - Streptomyces sp. CdTB01
KEGG pathway scx03008
Organism: Streptomyces sp. CdTB01 (Prokaryotes > Bacteria > Actinomycetota > Streptomyces)
Genes are placed on KEGG's reference pathway by orthology. The organism may not use every step.
Class: Genetic Information Processing > Translation

Ribosomes are the cellular factories responsible for making proteins. In eukaryotes, ribosome biogenesis involves the production and correct assembly of four rRNAs and about 80 ribosomal proteins. It requires hundreds of factors not present in the mature particle. In the absence of these proteins, ribosome biogenesis is stalled and cell growth is terminated even under optimal growth conditions. The primary pre-rRNA transcript is assembled into the 90S pre-ribosome, which contains both 40S and 60S assembly factors. Within this complex, the pre-rRNA is cleaved. pre-60S ribosomes are subjected to several sequential processing steps in the nucleoplasm involving numerous assembly intermediates before it is exported to the cytoplasm and matured into the 60S ribosomal subunit. The pre-40S ribosome is matured to the small ribosomal subunit in the cytoplasm by cleavage.

Genes:
  AS200_15500: ribonuclease III [K03685; EC 3.1.26.3]
  AS200_28400: oligoribonuclease [K13288; EC 3.1.-.-]
